Glycine, serine and threonine metabolism in Mycobacterium tuberculosis RGTB423
Subsystem of Path2Models BMID000000142622, a genome-scale metabolic model of Mycobacterium tuberculosis RGTB423. It holds 20 reactions and 23 genes.
The model assigns no subsystems; reactions are grouped by the KEGG pathway of their KEGG reaction, so a group may be only a fragment of its pathway. Arrows are two-way because the pipeline did not curate directions.

1. L-serine hydro-lyase (adding homocysteine; L-cystathionine-forming), EC 4.2.1.22
   H2O + L-cystathionine dizwitterion <=> homocysteine zwitterion + L-serine  (intracellular)
   Genes: MRGA423_06730

2. Trimethylaminoacetate:L-homosysteine S-methyltransferase, EC 2.1.1.5
   homocysteine zwitterion + betaine <=> N,N-dimethylglycine zwitterion + L-methionine zwitterion  (intracellular)
   Genes: MRGA423_07075 or MRGA423_13200 or MRGA423_15335

3. O-phospho-L-serine phosphohydrolase, EC 3.1.3.2, 3.1.3.26, 3.1.3.3, 3.1.3.8
   H2O + O-phospho-L-serine <=> L-serine + phosphate  (intracellular)
   Genes: MRGA423_18925

4. 5,10-Methylenetetrahydrofolate:glycine hydroxymethyltransferase, EC 2.1.2.1
   (6R)-5,10-methylenetetrahydrofolate + H2O + glycine <=> L-serine + (6S)-5,6,7,8-tetrahydrofolate  (intracellular)
   Genes: MRGA423_00445 or MRGA423_06845 or MRGA423_13750

5. L-serine ammonia-lyase, EC 4.2.1.13, 4.3.1.15, 4.3.1.17, 4.3.1.19
   NH4(+) + pyruvate <=> L-serine  (intracellular)
   Genes: MRGA423_00440 or MRGA423_09750

6. CDP-diacylglycerol:L-serine 3-phosphatidyltransferase, EC 2.7.8.8
   H(+) + CMP + 3-sn-phosphatidyl-L-serine <=> a CDP-diacylglycerol + L-serine  (intracellular)
   Genes: MRGA423_02745

7. L-serine hydro-lyase (adding hydrogen sulfide, L-cysteine-forming), EC 4.2.1.22, 4.4.1.1
   H2O + L-cysteine zwitterion <=> H(+) + L-serine + hydrogen sulfide  (intracellular)
   Genes: MRGA423_06730

8. L-Serine:glyoxylate aminotransferase, EC 2.6.1.45
   L-serine + glyoxylate <=> glycine + 3-hydroxypyruvate  (intracellular)
   Genes: MRGA423_00445 or MRGA423_06845

9. S-aminomethyldihydrolipoylprotein:(6S)-tetrahydrofolate aminomethyltransferase (ammonia-forming), EC 2.1.2.10
   NH4(+) + dihydrolipoylprotein + (6R)-5,10-methylenetetrahydrofolate <=> (6S)-5,6,7,8-tetrahydrofolate + S(8)-aminomethyldihydrolipoylprotein  (intracellular)
   Genes: MRGA423_13750 or MRGA423_00445 or MRGA423_06845

10. ATP:L-aspartate 4-phosphotransferase, EC 2.7.2.4
   ATP + L-aspartate(1-) <=> 4-phosphonato-L-aspartic acid(2-) + ADP  (intracellular)
   Genes: MRGA423_23385

11. L-Aspartate-4-semialdehyde:NADP+ oxidoreductase (phosphorylating), EC 1.2.1.11
   H(+) + 4-phosphonato-L-aspartic acid(2-) + NADPH <=> L-aspartate 4-semialdehyde + NADP(+) + phosphate  (intracellular)
   Genes: MRGA423_23380

12. L-Homoserine:NAD+ oxidoreductase, EC 1.1.1.3
   H(+) + NADH(2-) + L-aspartate 4-semialdehyde <=> L-homoserine zwitterion + NAD(+)  (intracellular)
   Genes: MRGA423_08095

13. ATP:L-homoserine O-phosphotransferase, EC 2.7.1.39
   H(+) + O-phosphonato-L-homoserine(2-) + ADP <=> ATP + L-homoserine zwitterion  (intracellular)
   Genes: MRGA423_08115

14. L-homoserine:NADP+ oxidoreductase, EC 1.1.1.3
   H(+) + L-aspartate 4-semialdehyde + NADPH <=> L-homoserine zwitterion + NADP(+)  (intracellular)
   Genes: MRGA423_08095

15. 3-Phospho-D-glycerate:NAD+ 2-oxidoreductase, EC 1.1.1.95
   H(+) + NADH(2-) + 3-phospho-hydroxypyruvate <=> 3-phospho-D-glycerate + NAD(+)  (intracellular)
   Genes: MRGA423_04525

16. 2-Phospho-D-glycerate 2,3-phosphomutase, EC 5.4.2.1, 5.4.2.4
   3-phospho-D-glycerate <=> 2-phospho-D-glycerate  (intracellular)
   Genes: MRGA423_03070 or MRGA423_15080 or MRGA423_20145 or MRGA423_24230

17. ATP:(R)-glycerate 3-phosphotransferase, EC 2.7.1.31
   H(+) + 3-phospho-D-glycerate + ADP <=> D-glycerate + ATP  (intracellular)
   Genes: MRGA423_13715

18. dihydrolipoylprotein:NAD+ oxidoreductase, EC 1.8.1.4
   H(+) + NADH(2-) + lipoylprotein <=> dihydrolipoylprotein + NAD(+)  (intracellular)
   Genes: MRGA423_20735

19. 3-Phosphoserine:2-oxoglutarate aminotransferase, EC 2.6.1.52
   2-oxoglutarate + O-phospho-L-serine <=> 3-phospho-hydroxypyruvate + L-glutamate  (intracellular)
   Genes: MRGA423_05540

20. L-threonine ammonia-lyase (2-oxobutanoate-forming), EC 4.3.1.19
   NH4(+) + 2-oxobutanoate <=> L-threonine zwitterion  (intracellular)
   Genes: MRGA423_09750